De Novo Triacylglycerol Biosynthesis TG(15:0/20:2(11Z,14Z)/20:3(8Z,11Z,14Z)) (SMP0073753, PW074769)

Organism: Bos taurus
Category: Metabolic

Reactions:
1. NADH + Dihydroxyacetone phosphate + Hydrogen Ion => NAD + Glycerol 3-phosphate; catalysed by Glycerol-3-phosphate dehydrogenase [NAD(+)], cytoplasmic (GPD1)
2. Pentadecanoyl-CoA + Glycerol 3-phosphate => Coenzyme A + LPA(15:0/0:0); catalysed by Dihydroxyacetone phosphate acyltransferase (GNPAT)
3. Transport: LPA(15:0/0:0) [Mitochondrial Outer Membrane] => LPA(15:0/0:0) [Endoplasmic Reticulum Membrane]
4. LPA(15:0/0:0) + Eicosadienoyl-CoA => Coenzyme A + PA(15:0/20:2(11Z,14Z)); catalysed by 1-acyl-sn-glycerol-3-phosphate acyltransferase alpha (AGPAT1)
5. Water + PA(15:0/20:2(11Z,14Z)) => DG(15:0/20:2(11Z,14Z)/0:0) + Phosphate; catalysed by Lipin 1 (LPIN1)
6. DG(15:0/20:2(11Z,14Z)/0:0) + Dihomo-gamma-Linolenoyl-CoA => Coenzyme A + TG(15:0/20:2(11Z,14Z)/20:3(8Z,11Z,14Z)); catalysed by Diacylglycerol O-acyltransferase 1 (DGAT1)

Linked pathways:
Glycolysis via Dihydroxyacetone phosphate

Proteins:
Glycerol-3-phosphate dehydrogenase [NAD(+)], cytoplasmic (GPD1, Q5EA88); Dihydroxyacetone phosphate acyltransferase (GNPAT, A4IF87); Lipin 1 (LPIN1, E1BPE8); Diacylglycerol O-acyltransferase 1 (DGAT1, Q8MK44); 1-acyl-sn-glycerol-3-phosphate acyltransferase alpha (AGPAT1, Q95JH2)

Metabolites:
Coenzyme A; DG(15:0/20:2(11Z,14Z)/0:0); Dihomo-gamma-Linolenoyl-CoA; Dihydroxyacetone phosphate; Eicosadienoyl-CoA; Glycerol 3-phosphate; Hydrogen Ion; LPA(15:0/0:0); NAD; NADH; PA(15:0/20:2(11Z,14Z)); Pentadecanoyl-CoA; Phosphate; TG(15:0/20:2(11Z,14Z)/20:3(8Z,11Z,14Z)); Water

Summary:
A triglyceride (TG, triacylglycerol, TAG, or triacylglyceride) is an ester derived from glycerol and three fatty acids. Triglycerides are the main constituents of body fat in humans and other animals, as well as vegetable fat. They are also present in the blood to enable the bidirectional transference of adipose fat and blood glucose from the liver, and are a major component of human skin oils (Wikipedia). De novo biosynthesis of triglycerides is also known as the phosphatidic acid pathway, and it is mainly associated with the liver and adipose tissue. All membrane-localized enzymes are coloured dark green in the image. First, dihydroxyacetone phosphate (or glycerone phosphate) from glycolysis is used by the cytosolic enzyme glycerol-3-phosphate dehydrogenase [NAD(+)] to synthesize sn-glycerol 3-phosphate. Second, the mitochondrial outer membrane enzyme glycerol-3-phosphate acyltransferase esterifies an acyl-group to the sn-1 position of sn-glycerol 3-phosphate to form 1-acyl-sn-glycerol 3-phosphate (lysophosphatidic acid or LPA). The next three steps are localized to the endoplasmic reticulum membrane. The enzyme 1-acyl-sn-glycerol-3-phosphate acyltransferase converts LPA into phosphatidic acid (1,2-diacyl-sn-glycerol 3-phosphate) by esterifying an acyl-group to the sn-2 position of the glycerol backbone. Next, magnesium-dependent phosphatidate phosphatase catalyzes the conversion of phosphatidic acid into diacylglycerol. Last, the enzyme diacylglycerol O-acyltransferase synthesizes triacylglycerol from diacylglycerol and a fatty acyl-CoA.